One subsystem of GCA_029023785.1 (dienerlab/2026_strain_course), a genome-scale metabolic model of an organism or community that the file does not name: 21 reactions and 5 genes.

1. Ethanol:NAD+ oxidoreductase, EC 1.1.1.1
   NAD + Ethanol <=> H+ + NADH + Acetaldehyde  (cytosol)
   Genes: CP118955_1_201 or CP118955_1_213 or CP118955_1_278

2. acetaldehyde:NAD+ oxidoreductase (CoA-acetylating), EC 1.2.1.10
   NAD + CoA + Acetaldehyde <=> H+ + NADH + Acetyl-CoA  (cytosol)
   Genes: CP118955_1_201

3. pyruvate ferredoxin oxidoreductase, EC 1.2.7.1
   H+ + CO2 + Acetyl-CoA + 2 Reducedferredoxin <=> Pyruvate + CoA + 2 Oxidizedferredoxin  (cytosol)

4. Glycerol:NAD+ oxidoreductase, EC 1.1.1.1
   NAD + Glycerol <=> H+ + NADH + D-Glyceraldehyde  (cytosol)
   Genes: CP118955_1_1575 or CP118955_1_201 or CP118955_1_213 or CP118955_1_269 or CP118955_1_278

5. butanal:NAD+ oxidoreductase (CoA-acylating), EC 1.2.1.10
   NAD + CoA + Butanal <=> H+ + NADH + Butyryl-CoA  (cytosol)
   Genes: CP118955_1_201

6. Retinol:NAD+ oxidoreductase, EC 1.1.1.1
   NAD + Retinol <=> H+ + NADH + Retinal  (cytosol)
   Genes: CP118955_1_201 or CP118955_1_213 or CP118955_1_278

7. (R)-Mevalonate:NAD+ oxidoreductase, EC 1.1.1.1
   NADH + Mevaldate => NAD + Mevalonic acid  (cytosol)
   Genes: CP118955_1_201 or CP118955_1_213 or CP118955_1_278

8. Propane-1,3-diol:NAD+ 1-oxidoreductase, EC 1.1.1.1
   H+ + NADH + Propanal <=> NAD + Optal  (cytosol)
   Genes: CP118955_1_201 or CP118955_1_213 or CP118955_1_278

9. Phenylethylalcohol:NAD+ oxidoreductase, EC 1.1.1.1
   NAD + 2-phenylethanol <=> H+ + NADH + alpha-Tolualdehyde  (cytosol)
   Genes: CP118955_1_201 or CP118955_1_213 or CP118955_1_278

10. 4-Hydroxyphenylethanol:NAD+ oxidoreductase, EC 1.1.1.1
   NAD + Tyrosol <=> H+ + NADH + 4-Hydroxyphenylacetaldehyde  (cytosol)
   Genes: CP118955_1_201 or CP118955_1_213 or CP118955_1_278

11. rxn03282, EC 1.1.1.1
   NAD + 5beta-Cholestane-3alpha,7alpha,26-triol <=> H+ + NADH + 3alpha,7alpha-Dihydroxy-5beta-cholestan-26-al  (cytosol)
   Genes: CP118955_1_201 or CP118955_1_213 or CP118955_1_278

12. 3,4-Dihydroxyphenylethyleneglycol:NAD+ oxidoreductase, EC 1.1.1.1
   NAD + 3,4-Dihydroxyphenylethyleneglycol <=> H+ + NADH + 3,4-Dihydroxymandelaldehyde  (cytosol)
   Genes: CP118955_1_201 or CP118955_1_213 or CP118955_1_278

13. 3-Methylbutanol:NAD(P) oxidoreductase, EC 1.1.1.1
   NAD + Isoamyl alcohol <=> H+ + NADH + 3-Methylbutanal  (cytosol)
   Genes: CP118955_1_201 or CP118955_1_213 or CP118955_1_278

14. 1-hydroxymethylnaphthalene:NAD+ oxidoreductase, EC 1.1.1.1
   NAD + 1-Naphthalenemethanol <=> H+ + NADH + 1-Naphthaldehyde  (cytosol)
   Genes: CP118955_1_201 or CP118955_1_213 or CP118955_1_278

15. (2-naphthyl)methanol:NAD+ oxidoreductase, EC 1.1.1.1
   NAD + (2-Naphthyl)methanol <=> H+ + NADH + 2-Naphthaldehyde  (cytosol)
   Genes: CP118955_1_201 or CP118955_1_213 or CP118955_1_278

16. Trichloroethanol:NAD+ oxidoreductase, EC 1.1.1.1
   H+ + NADH + Chloral hydrate => H2O + NAD + Trichloroethanol  (cytosol)
   Genes: CP118955_1_201 or CP118955_1_213 or CP118955_1_278

17. alcophosphamide:NAD+ oxidoreductase, EC 1.1.1.1
   H+ + NADH + Aldophosphamide <=> NAD + Alcophosphamide  (cytosol)
   Genes: CP118955_1_201 or CP118955_1_213 or CP118955_1_278

18. 2-phenyl-1,3-propanediol monocarbamate:NAD+ oxidoreductase, EC 1.1.1.1
   NAD + 2-Phenyl-1,3-propanediol monocarbamate <=> H+ + NADH + 3-Carbamoyl-2-phenylpropionaldehyde  (cytosol)
   Genes: CP118955_1_201 or CP118955_1_213 or CP118955_1_278

19. 4-hydroxy-5-phenyltetrahydro-1,3-oxazin-2-one:NAD+ oxidoreductase, EC 1.1.1.1
   NAD + 4-Hydroxy-5-phenyltetrahydro-1,3-oxazin-2-one <=> H+ + NADH + 5-Phenyl-1,3-oxazinane-2,4-dione  (cytosol)
   Genes: CP118955_1_201 or CP118955_1_213 or CP118955_1_278

20. trans-3-Chloro-2-propene-1-ol:NAD+ oxidoreductase, EC 1.1.1.1
   NAD + trans-3-Chloro-2-propene-1-ol <=> H+ + NADH + 3-Chloroallyl aldehyde  (cytosol)
   Genes: CP118955_1_201 or CP118955_1_213 or CP118955_1_278

21. cis-3-Chloro-2-propene-1-ol:NAD+ oxidoreductase, EC 1.1.1.1
   NAD + cis-3-Chloro-2-propene-1-ol <=> H+ + NADH + cis-3-Chloroallyl aldehyde  (cytosol)
   Genes: CP118955_1_201 or CP118955_1_213 or CP118955_1_278

Genes: CP118955_1_201, CP118955_1_213, CP118955_1_278, CP118955_1_1575, CP118955_1_269

Subsystem: pyruvate fermentation to ethanol III